# Cardiolipin Biosynthesis CL(12:0/a-17:0/i-21:0/i-24:0) (SMP0619444)

Organism: Rattus norvegicus
Category: Metabolite Pathway / Metabolic
Propagated by homology from SMP0192569

## Description
Cardiolipin (CL) is an important component of the inner mitochondrial membrane where it constitutes about 20% of the total lipid composition. It is essential for the optimal function of numerous enzymes that are involved in mitochondrial energy metabolism (Wikipedia). Cardiolipin biosynthesis occurs mainly in the mitochondria, but there also exists an alternative synthesis route for CDP-diacylglycerol that takes place in the endoplasmic reticulum. This second route may supplement this pathway. All membrane-localized enzymes are coloured dark green in the image. First, dihydroxyacetone phosphate (or glycerone phosphate) from glycolysis is used by the cytosolic enzyme glycerol-3-phosphate dehydrogenase [NAD(+)] to synthesize sn-glycerol 3-phosphate. Second, the mitochondrial outer membrane enzyme glycerol-3-phosphate acyltransferase esterifies an acyl-group to the sn-1 position of sn-glycerol 3-phosphate to form 1-acyl-sn-glycerol 3-phosphate (lysophosphatidic acid or LPA). Third, the enzyme 1-acyl-sn-glycerol-3-phosphate acyltransferase converts LPA into phosphatidic acid (PA or 1,2-diacyl-sn-glycerol 3-phosphate) by esterifying an acyl-group to the sn-2 position of the glycerol backbone. PA is then transferred to the inner mitochondrial membrane to continue cardiolipin synthesis. Fourth, magnesium-dependent phosphatidate cytidylyltransferase catalyzes the conversion of PA into CDP-diacylglycerol. Fifth, CDP-diacylglycerol--glycerol-3-phosphate 3-phosphatidyltransferase synthesizes phosphatidylglycerophosphate (PGP). Sixth, phosphatidylglycerophosphatase and protein-tyrosine phosphatase dephosphorylates PGP to form phosphatidylglycerol (PG). Last, cardiolipin synthase catalyzes the synthesis of cardiolipin by transferring a phosphatidyl group from a second CDP-diacylglycerol to PG. It requires a divalent metal cation cofactor.

## References
PMID 15057822, PMID 22673903, PMID 15489334, PMID 15632090